One subsystem of AGORA2 Salmonella enterica subsp enterica serovar Newport str CVM N1543, a genome-scale metabolic model of Salmonella enterica subsp enterica serovar Newport str CVM N1543, version 2.01: 34 reactions and 62 genes.

- Glycitol + Nicotinamide adenine dinucleotide phosphate <=> Aldose + proton + Nicotinamide adenine dinucleotide phosphate - reduced in the cytosol. Alditol:NADP+ 1-oxidoreductase, encoded by WP_000843751.1.
- Glycitol + Nicotinamide adenine dinucleotide <=> Aldose + proton + Nicotinamide adenine dinucleotide - reduced in the cytosol. Alditol:NAD+ 1-oxidoreductase, encoded by WP_000843751.1.
- Nicotinamide adenine dinucleotide phosphate + D-glucitol <=> D-glucose + proton + Nicotinamide adenine dinucleotide phosphate - reduced in the cytosol. alpha-D-Glucose:NADP+ 1-oxidoreductase, encoded by WP_000843751.1.
- D-glucose <=> D-Fructose in the cytosol. xylose isomerase (EC 5.3.1.5), encoded by (WP_001149561.1 or SEEN543_RS05800) or (WP_000790036.1 or SEEN543_RS11220).
- beta-D-Fructose 2-phosphate + Water <=> D-Fructose + proton + hydrogenphosphate in the cytosol. D-Fructose 2-phosphate phosphatase, encoded by WP_000840121.1.
- ATP + D-Fructose => ADP + D-Fructose 6-phosphate + proton in the cytosol. Hexokinase (D-Fructose:ATP) (EC 2.7.1.1, 2.7.1.4), encoded by SEEN543_RS03520 or WP_001219276.1.
- ADP + D-Fructose 6-phosphate <=> AMP + D-Fructose 1,6-bisphosphate + proton in the cytosol. ADP:D-fructose-6-phosphate 1-phosphotransferase, encoded by WP_001520529.1 or SEEN543_RS05100 or WP_000350272.1 or WP_000844728.1 or SEEN543_RS04635.
- D-Mannitol 1-phosphate + Nicotinamide adenine dinucleotide <=> D-Fructose 6-phosphate + proton + Nicotinamide adenine dinucleotide - reduced in the cytosol. mannitol-1-phosphate 5-dehydrogenase (EC 1.1.1.17), encoded by (WP_000645391.1 or SEEN543_RS05655) or (SEEN543_RS05655 or WP_000645391.1).
- D-Mannose 6-phosphate <=> D-Fructose 6-phosphate in the cytosol. Mannose-6-Phosphate Isomerase (EC 5.3.1.8), encoded by SEEN543_RS24510 or WP_001170623.1 or SEEN543_RS21110 or SEEN543_RS03500 or SEEN543_RS24630.
- Nicotinamide adenine dinucleotide + D-Sorbitol 6-phosphate <=> D-Fructose 6-phosphate + proton + Nicotinamide adenine dinucleotide - reduced in the cytosol. sorbitol-6-phosphate dehydrogenase (EC 1.1.1.140), encoded by SEEN543_RS10385 or SEEN543_RS10385.
- ATP + D-Fructose => ADP + D-Fructose 1-phosphate + proton in the cytosol. Ketohexokinase (EC 2.7.1.3), encoded by SEEN543_RS03155.
- D-Fructose 1-phosphate <=> Dihydroxyacetone phosphate + D-Glyceraldehyde in the cytosol. D-Fructose 1-Phosphate D-Glyceraldehyde-3-Phosphate-Lyase (EC 4.1.2.13), encoded by SEEN543_RS09075.
- L-Fuculose 1-phosphate <=> Dihydroxyacetone phosphate + (S)-lactaldehyde in the cytosol. L-fuculose 1-phosphate aldolase (EC 4.1.2.17), encoded by SEEN543_RS09600 or SEEN543_RS07865.
- L-Rhamnulose 1-phosphate <=> Dihydroxyacetone phosphate + (S)-lactaldehyde in the cytosol. Rhamnulose-1-phosphate aldolase (EC 4.1.2.19), encoded by SEEN543_RS03840 or WP_001179685.1.
- ATP + D-Glyceraldehyde => ADP + Glyceraldehyde 3-phosphate + proton in the cytosol. Triokinase (EC 2.7.1.28), encoded by WP_000706475.1 or WP_000706377.1 or WP_000706331.1 or SEEN543_RS15980 or SEEN543_RS02000 or SEEN543_RS09685.
- 2-(alpha-D-Mannosyl)-3-phosphoglycerate + Water <=> proton + 2(alpha-D-Mannosyl)-D-glycerate + hydrogenphosphate in the cytosol. alpha-D-mannosyl-3-phosphoglycerate phosphohydrolase, encoded by WP_001670695.1.
- ATP + Erythritol <=> ADP + D-Erythritol 4-phosphate in the cytosol. ATP:erythritol 4-phosphotransferase, encoded by SEEN543_RS03425 or WP_000136809.1.
- beta-D-fructofuranose 2,6-bisphosphate(4-) + Water => D-Fructose 6-phosphate + hydrogenphosphate in the cytosol. Fructose-2, 6-Bisphosphate 2-Phosphatase (EC 3.1.3.46), encoded by SEEN543_RS15830 or SEEN543_RS13330 or SEEN543_RS03330.
- L-fucose <=> L-fuculose in the cytosol. L-fucose isomerase (EC 5.3.1.25), encoded by SEEN543_RS09590 or WP_000724126.1.
- ATP + L-fuculose => ADP + L-Fuculose 1-phosphate + proton in the cytosol. L-fuculokinase (EC 2.7.1.51), encoded by WP_001670246.1 or SEEN543_RS09585.
- ATP + L-fucose => ADP + L-Fucose 1-phosphate + proton in the cytosol. Fucokinase (EC 2.7.1.52), encoded by WP_000091249.1 or SEEN543_RS25160.
- ATP + D-Mannose => ADP + proton + D-Mannose 6-phosphate in the cytosol. Hexokinase (D-Mannose:ATP) (EC 2.7.1.1, 2.7.1.7), no gene assigned.
- D-Mannose 1-phosphate <=> D-Mannose 6-phosphate in the cytosol. Phosphomannomutase (EC 5.4.2.8), encoded by SEEN543_RS24505 or SEEN543_RS24625 or WP_000790545.1.
- GTP + proton + D-Mannose 1-phosphate => GDP-alpha-D-mannose(2-) + Diphosphate in the cytosol. mannose-1-phosphate guanylyltransferase (EC 2.7.7.13), encoded by WP_000040079.1 or WP_000040079.1.
- GDP-alpha-D-mannose(2-) => GDP-4-dehydro-6-deoxy-alpha-D-mannose(2-) + Water in the cytosol. GDP-D-Mannose Dehydratase (EC 4.2.1.47), encoded by WP_000048160.1 or SEEN543_RS24650.
- GDP-4-dehydro-6-deoxy-alpha-D-mannose(2-) + proton + Nicotinamide adenine dinucleotide phosphate - reduced => GDP-L-fucose(2-) + Nicotinamide adenine dinucleotide phosphate in the cytosol. GDP-L-Fucose Synthase (EC 1.1.1.271), encoded by SEEN543_RS24645 or WP_001041685.1.
- GDP + proton + D-Mannose 1-phosphate => GDP-alpha-D-mannose(2-) + hydrogenphosphate in the cytosol. Mannose-1-Phosphate Guanylyltransferase (GDP) (EC 2.7.7.22), encoded by (SEEN543_RS24510 or SEEN543_RS24630) or (SEEN543_RS24630 or SEEN543_RS24510).
- Water + mannotriose (beta-1,4) <=> D-Galactose + Melibiose in the cytosol. Alpha-galactosidase (EC 3.2.1.22), encoded by SEEN543_RS11620.
- L-Rhamnose <=> L-Rhamnulose in the cytosol. L-rhamnose isomerase (EC 5.3.1.14), encoded by (SEEN543_RS03835 or WP_000211454.1) or (SEEN543_RS03835 or WP_000211454.1).
- ATP + L-Rhamnulose => ADP + proton + L-Rhamnulose 1-phosphate in the cytosol. rhamnulokinase (EC 2.7.1.5), encoded by WP_000143957.1 or SEEN543_RS03830.
- Nicotinamide adenine dinucleotide + D-glucitol => D-Fructose + proton + Nicotinamide adenine dinucleotide - reduced in the cytosol. D-Sorbitol Dehydrogenase (D-Fructose Producing) (EC 1.1.1.14, 1.1.1.15), no gene assigned.
- Water + Nicotinamide adenine dinucleotide + Salicylaldehyde <=> 2 proton + Nicotinamide adenine dinucleotide - reduced + Salicylic acid, o-Hydroxybenzoic acid in the cytosol. salicylaldehyde:NAD+ oxidoreductase, encoded by WP_001289141.1 or WP_000799940.1 or SEEN543_RS06435.
- Nicotinamide adenine dinucleotide phosphate - reduced + L-Sorbose 1-phosphate <=> Nicotinamide adenine dinucleotide phosphate + D-Sorbitol 6-phosphate in the cytosol. L-sorbose 1-phosphate reductase (EC 1.1.1.-), encoded by WP_000853169.1.
- Nicotinamide adenine dinucleotide phosphate + xylitol <=> proton + Nicotinamide adenine dinucleotide phosphate - reduced + aldehydo-D-xylose in the cytosol. Xylitol:NADP+ oxidoreductase (EC 1.1.1.179), encoded by WP_000843751.1.

Subsystem: Fructose and mannose metabolism